Pathway: Biosynthesis of secondary metabolites - Williamsia herbipolensis (part 2 of 3)
KEGG pathway whr01110
Organism: Williamsia herbipolensis (Prokaryotes > Bacteria > Actinomycetota > Williamsia)
Genes are placed on KEGG's reference pathway by orthology. The organism may not use every step.

Glyoxylate cycle (module M00012, partly present):
1) Acetyl-CoA + Oxaloacetate <=> Citrate. Citrate + CoA <=> Acetyl-CoA + H2O + Oxaloacetate (R00351, EC 2.3.3.1). Catalysed by citrate synthase: OG579_07940, OG579_07945, OG579_18640, OG579_18720.
2) Citrate <=> cis-Aconitate. Citrate <=> cis-Aconitate + H2O (R01325, EC 4.2.1.3). Catalysed by aconitate hydratase: OG579_02115.
3) cis-Aconitate <=> Isocitrate. Isocitrate <=> cis-Aconitate + H2O (R01900, EC 4.2.1.3). Catalysed by aconitate hydratase: OG579_02115.
4) Isocitrate <=> Glyoxylate. Isocitrate <=> Succinate + Glyoxylate (R00479, EC 4.1.3.1). Catalysed by isocitrate/methylisocitrate lyase: aceA (OG579_16645).
5) Acetyl-CoA + Glyoxylate <=> (S)-Malate. (S)-Malate + CoA <=> Acetyl-CoA + H2O + Glyoxylate (R00472, EC 2.3.3.9). Catalysed by malate synthase: OG579_03180.
6) (S)-Malate <=> Oxaloacetate. Reaction R00342. No gene is listed for this step.

Trehalose biosynthesis, D-glucose-1P => trehalose (module M00565, partly present):
1) D-Glucose 1-phosphate <=> ADP-glucose. ATP + D-Glucose 1-phosphate <=> Diphosphate + ADP-glucose (R00948, EC 2.7.7.27). Catalysed by glucose-1-phosphate adenylyltransferase: glgC (OG579_05900).
2) ADP-glucose <=> Amylose. Reaction R02421. No gene is listed for this step.
3) Amylose <=> Starch (R02110, EC 2.4.1.18). Catalysed by 1,4-alpha-glucan branching enzyme: glgB (OG579_00075); 1,4-alpha-glucan branching enzyme: OG579_05710.
4) Starch <=> Maltodextrin. Starch + n H2O <=> (n+1) Maltodextrin (R11261, EC 3.2.1.68). Catalysed by isoamylase: glgX (OG579_04090).
5) Maltodextrin <=> 1-alpha-D-[(1->4)-alpha-D-Glucosyl](n-1)-alpha-D-glucopyranoside (R01824, EC 5.4.99.15). Catalysed by (1->4)-alpha-D-glucan 1-alpha-D-glucosylmutase: treY (OG579_04095).
6) 1-alpha-D-[(1->4)-alpha-D-Glucosyl](n-1)-alpha-D-glucopyranoside <=> alpha,alpha-Trehalose. 1-alpha-D-[(1->4)-alpha-D-Glucosyl](n-1)-alpha-D-glucopyranoside + H2O <=> alpha,alpha-Trehalose + Maltodextrin (R11256, EC 3.2.1.141). Catalysed by maltooligosyltrehalose trehalohydrolase: treZ (OG579_04140).

Ornithine-ammonia cycle (module M00978, partly present):
1) Ammonia <=> L-Glutamine. ATP + L-Glutamate + Ammonia <=> ADP + Orthophosphate + L-Glutamine (R00253, EC 6.3.1.2). Catalysed by glutamine synthetase: glnA (OG579_04625), glnA (OG579_04655), OG579_08070, OG579_19425.
2) L-Glutamine <=> Carbamoyl phosphate. 2 ATP + L-Glutamine + HCO3- + H2O <=> 2 ADP + Orthophosphate + L-Glutamate + Carbamoyl phosphate (R00575, EC 6.3.5.5). Catalysed by carbamoyl-phosphate synthase large subunit: carB (OG579_01835); carbamoyl-phosphate synthase small subunit: carA (OG579_01830).
3) Carbamoyl phosphate <=> L-Citrulline. Carbamoyl phosphate + L-Ornithine <=> Orthophosphate + L-Citrulline (R01398, EC 2.1.3.3). Catalysed by ornithine carbamoyltransferase: argF (OG579_03610).
4) L-Citrulline <=> N-(L-Arginino)succinate. ATP + L-Citrulline + L-Aspartate <=> AMP + Diphosphate + N-(L-Arginino)succinate (R01954, EC 6.3.4.5). Catalysed by argininosuccinate synthase: OG579_03600.
5) N-(L-Arginino)succinate <=> L-Arginine. N-(L-Arginino)succinate <=> Fumarate + L-Arginine (R01086, EC 4.3.2.1). Catalysed by argininosuccinate lyase: argH (OG579_03595).
6) L-Arginine <=> CO2 + Ammonia. Reaction R13308. No gene is listed for this step.

Phenylalanine biosynthesis, chorismate => phenylpyruvate => phenylalanine (module M00024, partly present):
1) Chorismate <=> Prephenate (R01715, EC 5.4.99.5). Catalysed by chorismate mutase: aroQ (OG579_02180), OG579_19540.
2) Prephenate <=> Phenylpyruvate. Prephenate <=> Phenylpyruvate + H2O + CO2 (R01373, EC 4.2.1.51). Catalysed by prephenate dehydratase: pheA (OG579_11565).
3) Phenylpyruvate <=> L-Phenylalanine. L-Phenylalanine + 2-Oxoglutarate <=> Phenylpyruvate + L-Glutamate (R00694, EC 2.6.1.9). Catalysed by histidinol-phosphate aminotransferase: OG579_04025, hisC.

Zeaxanthin biosynthesis, lycopene => beta-carotene => zeaxanthin (module M01045, partly present):
1) Lycopene <=> gamma-Carotene (R05341, EC 5.5.1.19). Catalysed by lycopene beta-cyclase: OG579_02085.
2) gamma-Carotene <=> beta-Carotene (R03824, EC 5.5.1.19). Catalysed by lycopene beta-cyclase: OG579_02085.
3) beta-Carotene <=> beta-Cryptoxanthin. Reaction R07558. No gene is listed for this step.
4) beta-Cryptoxanthin <=> Zeaxanthin. Reaction R07559. No gene is listed for this step.

Further reactions:
* Obtusifoliol <=> 4alpha-Methyl-5alpha-ergosta-8,14,24(28)-trien-3beta-ol. Obtusifoliol + 3 [Reduced NADPH---hemoprotein reductase] + 3 Oxygen <=> 4alpha-Methyl-5alpha-ergosta-8,14,24(28)-trien-3beta-ol + Formate + 3 [Oxidized NADPH---hemoprotein reductase] + 4 H2O (R05731, EC 1.14.14.154). Catalysed by sterol 14alpha-demethylase: OG579_07790.
* Lanosterol <=> 4,4-Dimethyl-5alpha-cholesta-8,14,24-trien-3beta-ol. Lanosterol + 3 [Reduced NADPH---hemoprotein reductase] + 3 Oxygen <=> 4,4-Dimethyl-5alpha-cholesta-8,14,24-trien-3beta-ol + Formate + 3 [Oxidized NADPH---hemoprotein reductase] + 4 H2O (R05640, EC 1.14.14.154). Catalysed by sterol 14alpha-demethylase: OG579_07790.
* OPC8-CoA <=> trans-2-Enoyl-OPC8-CoA. OPC8-CoA + FAD <=> trans-2-Enoyl-OPC8-CoA + FADH2 (R07888, EC 1.3.3.6). Catalysed by acyl-CoA oxidase: OG579_08810.
* 3-Oxo-OPC8-CoA <=> OPC6-CoA. OPC6-CoA + Acetyl-CoA <=> CoA + 3-Oxo-OPC8-CoA (R07891, EC 2.3.1.16). Catalysed by acetyl-CoA acyltransferase: OG579_19360.
* OPC6-CoA <=> trans-2-Enoyl-OPC6-CoA. OPC6-CoA + FAD <=> trans-2-Enoyl-OPC6-CoA + FADH2 (R07892, EC 1.3.3.6). Catalysed by acyl-CoA oxidase: OG579_08810.
* 3-Oxo-OPC6-CoA <=> OPC4-CoA. OPC4-CoA + Acetyl-CoA <=> CoA + 3-Oxo-OPC6-CoA (R07895, EC 2.3.1.16). Catalysed by acetyl-CoA acyltransferase: OG579_19360.
* OPC4-CoA <=> trans-2-Enoyl-OPC4-CoA. OPC4-CoA + FAD <=> trans-2-Enoyl-OPC4-CoA + FADH2 (R07896, EC 1.3.3.6). Catalysed by acyl-CoA oxidase: OG579_08810.
* 3-Oxo-OPC4-CoA <=> (+)-7-Isojasmonic acid CoA. (+)-7-Isojasmonic acid CoA + Acetyl-CoA <=> CoA + 3-Oxo-OPC4-CoA (R07899, EC 2.3.1.16). Catalysed by acetyl-CoA acyltransferase: OG579_19360.
* Acetyl-CoA <=> Acetoacetyl-CoA. 2 Acetyl-CoA <=> CoA + Acetoacetyl-CoA (R00238, EC 2.3.1.16, 2.3.1.9). Catalysed by acetyl-CoA C-acetyltransferase: OG579_00050, OG579_09310, OG579_09330, OG579_09475, OG579_10660, OG579_11000, OG579_11760, OG579_20665; acetyl-CoA acyltransferase: OG579_19360.
* 2-Phosphoglycolate <=> Glycolate. 2-Phosphoglycolate + H2O <=> Glycolate + Orthophosphate (R01334, EC 3.1.3.18). Catalysed by phosphoglycolate phosphatase: OG579_04725.
* Glycolate + Oxygen <=> Glyoxylate + Hydrogen peroxide (R00475, EC 1.1.3.15). Catalysed by glycolate dehydrogenase FAD-linked subunit: OG579_07995.
* Hydrogen peroxide <=> Oxygen. 2 Hydrogen peroxide <=> Oxygen + 2 H2O (R00009, EC 1.11.1.6). Catalysed by catalase: OG579_14260.
* Glyoxylate + L-Glutamate <=> 2-Oxoglutarate + Glycine. Glycine + 2-Oxoglutarate <=> Glyoxylate + L-Glutamate (R00372, EC 2.6.1.-). Catalysed by 2-aminoadipate transaminase: OG579_09890, OG579_21335.
* Glycine <=> L-Serine. 5,10-Methylenetetrahydrofolate + Glycine + H2O <=> Tetrahydrofolate + L-Serine (R00945, EC 2.1.2.1). Catalysed by glycine hydroxymethyltransferase: OG579_20795.
* Glycine <=> Ammonia. Glycine + Tetrahydrofolate + NAD+ <=> 5,10-Methylenetetrahydrofolate + Ammonia + CO2 + NADH + H+ (R01221, EC 1.4.1.27). Catalysed by glycine cleavage system P protein (glycine dehydrogenase): gcvP (OG579_03190); dihydrolipoyl dehydrogenase: lpdA (OG579_16610); glycine cleavage system T protein (aminomethyltransferase): gcvT (OG579_04570); glycine cleavage system H protein: gcvH (OG579_03215).
* 2-Methoxy-6-all-trans-polyprenyl-1,4-benzoquinol <=> 5-Methoxy-2-methyl-3-(all-trans-polyprenyl)benzene-1,4-diol. S-Adenosyl-L-methionine + 2-Methoxy-6-all-trans-polyprenyl-1,4-benzoquinol <=> S-Adenosyl-L-homocysteine + 5-Methoxy-2-methyl-3-(all-trans-polyprenyl)benzene-1,4-diol (R09737, EC 2.1.1.201). Catalysed by demethylmenaquinone methyltransferase / 2-methoxy-6-polyprenyl-1,4-benzoquinol methylase: OG579_08255.
* D-Fructose 6-phosphate <=> D-Mannose 6-phosphate. D-Mannose 6-phosphate <=> D-Fructose 6-phosphate (R00772, EC 5.3.1.8). Catalysed by mannose-6-phosphate isomerase: manA (OG579_05850).
* D-Mannose 6-phosphate <=> D-Mannose 1-phosphate (R01818, EC 5.4.2.8). Catalysed by phosphomannomutase: OG579_05860, OG579_21305.
* D-Mannose 1-phosphate <=> GDP-mannose. GTP + D-Mannose 1-phosphate <=> Diphosphate + GDP-mannose (R00885, EC 2.7.7.13). Catalysed by mannose-1-phosphate guanylyltransferase: OG579_21585.
* Anthraniloyl-CoA <=> 2-Methylquinolin-4-ol. Anthraniloyl-CoA + 2 Malonyl-CoA <=> 2-Methylquinolin-4-ol + 3 CO2 + 3 CoA (R12049, EC 2.3.1.-). Catalysed by acyl carrier protein: acpM (OG579_04815), OG579_09670, OG579_16195.
* Indoleglycerol phosphate <=> Indole. Indoleglycerol phosphate <=> Indole + D-Glyceraldehyde 3-phosphate (R02340, EC 4.2.1.20). Catalysed by tryptophan synthase alpha chain: trpA; tryptophan synthase beta chain: trpB.
* L-Methionine <=> S-Adenosyl-L-methionine. Orthophosphate + Diphosphate + S-Adenosyl-L-methionine <=> ATP + L-Methionine + H2O (R00177, EC 2.5.1.6). Catalysed by S-adenosylmethionine synthetase: metK (OG579_01865).
* L-4-Hydroxyphenylglycine + L-Arginine + L-Serine <=> Nocardicin G. 5 ATP + 3 L-4-Hydroxyphenylglycine + L-Arginine + L-Serine + H2O <=> 5 AMP + 5 Diphosphate + Nocardicin G + L-4-Hydroxyphenylglycyl-L-arginine (R10880). Catalysed by MbtH protein: OG579_07445.
* Octaketide bicyclic intermediate <=> (S)-Chiral alcohol. Octaketide bicyclic intermediate + NADPH + H+ <=> (S)-Chiral alcohol + NADP+ (R09306, EC 1.1.1.-). Catalysed by ketoreductase RED1: OG579_19405.
* (S)-Chiral alcohol <=> (S)-Hemiketal (R09307). Catalysed by ketoreductase RED1: OG579_19405.
* (S)-Hemiketal <=> (S)-DNPA. (S)-Hemiketal <=> (S)-DNPA + H2O (R09308, EC 4.2.1.-). Catalysed by ketoreductase RED1: OG579_19405.
* delta-Carotene <=> alpha-Carotene (R06962, EC 5.5.1.19). Catalysed by lycopene beta-cyclase: OG579_02085.
* Fe-coproporphyrin III <=> Heme. Fe-coproporphyrin III + 2 Hydrogen peroxide <=> Heme + 2 CO2 + 4 H2O (R11522, EC 1.3.98.5). Catalysed by hydrogen peroxide-dependent heme synthase: OG579_01490.
* L-Arogenate <=> L-Phenylalanine. L-Arogenate <=> L-Phenylalanine + H2O + CO2 (R00691, EC 4.2.1.51). Catalysed by prephenate dehydratase: pheA.
* Cadaverine => N-Hydroxycadaverine. Cadaverine + FADH2 + Oxygen <=> N-Hydroxycadaverine + FAD + H2O (R13598, EC 1.14.13.-). Catalysed by putrescine/cadaverine/1,3-diaminopropane N-hydroxylase: OG579_16205.
* trans,trans-Farnesyl diphosphate <=> di-trans,poly-cis-Undecaprenyl diphosphate. trans,trans-Farnesyl diphosphate + 8 Isopentenyl diphosphate <=> di-trans,poly-cis-Undecaprenyl diphosphate + 8 Diphosphate (R06447, EC 2.5.1.31). Catalysed by undecaprenyl diphosphate synthase: OG579_05010.
* Lanosterol <=> 4,4-Dimethyl-5alpha-cholesta-8,14,24-trien-3beta-ol. Lanosterol + 6 Reduced ferredoxin + 6 H+ + 3 Oxygen <=> 4,4-Dimethyl-5alpha-cholesta-8,14,24-trien-3beta-ol + Formate + 6 Oxidized ferredoxin + 4 H2O (R12323, EC 1.14.15.36). Catalysed by sterol 14alpha-demethylase: OG579_07790.
* Acyl-carrier protein + Malonyl-CoA <=> Malonyl-[acyl-carrier protein]. Malonyl-CoA + Acyl-carrier protein <=> CoA + Malonyl-[acyl-carrier protein] (R01626, EC 2.3.1.39). Catalysed by [acyl-carrier-protein] S-malonyltransferase: OG579_04810, OG579_09655.
* Links Long-chain acyl-[acyl-carrier protein] + Malonyl-[acyl-carrier protein] and Acyl-carrier protein + Long-chain 3-oxoacyl-[acyl-carrier protein]. Long-chain acyl-[acyl-carrier protein] + Malonyl-[acyl-carrier protein] <=> Long-chain 3-oxoacyl-[acyl-carrier protein] + CO2 + Acyl-carrier protein (R13258, EC 2.3.1.293). Catalysed by meromycolic acid 3-oxoacyl-[acyl-carrier protein] synthase I: OG579_04820.
* Links Very-long-chain acyl-[acyl-carrier protein] + Malonyl-[acyl-carrier protein] and Acyl-carrier protein + Very-long-chain 3-oxoacyl-[acyl-carrier protein]. Very-long-chain acyl-[acyl-carrier protein] + Malonyl-[acyl-carrier protein] <=> Very-long-chain 3-oxoacyl-[acyl-carrier protein] + CO2 + Acyl-carrier protein (R13262, EC 2.3.1.293). Catalysed by meromycolic acid 3-oxoacyl-[acyl-carrier protein] synthase I: OG579_04820.
* Ultra-long-chain mono-unsaturated acyl-[acyl-carrier protein] + Malonyl-[acyl-carrier protein] <=> Ultra-long-chain mono-unsaturated 3-oxo-fatty acyl-[acyl-carrier protein]. Ultra-long-chain mono-unsaturated acyl-[acyl-carrier protein] + Malonyl-[acyl-carrier protein] <=> Ultra-long-chain mono-unsaturated 3-oxo-fatty acyl-[acyl-carrier protein] + CO2 + Acyl-carrier protein (R13266, EC 2.3.1.293). Catalysed by meromycolic acid 3-oxoacyl-[acyl-carrier protein] synthase I: OG579_04820.
* Ultra-long-chain mono-unsaturated 3-oxo-fatty acyl-[acyl-carrier protein] <=> Ultra-long-chain mono-unsaturated (3R)-3-hydroxyacyl-[acyl-carrier protein]. Ultra-long-chain mono-unsaturated (3R)-3-hydroxyacyl-[acyl-carrier protein] + NADP+ <=> Ultra-long-chain mono-unsaturated 3-oxo-fatty acyl-[acyl-carrier protein] + NADPH + H+ (R13267, EC 1.1.1.-). Catalysed by meromycolic acid 3-oxoacyl-[acyl-carrier protein] reductase: fabG1 (OG579_02145).
* Ultra-long-chain mono-unsaturated trans-2-enoyl-[acyl-carrier protein] <=> Ultra-long-chain mono-unsaturated acyl-[acyl-carrier protein]. Ultra-long-chain mono-unsaturated acyl-[acyl-carrier protein] + NAD+ <=> Ultra-long-chain mono-unsaturated trans-2-enoyl-[acyl-carrier protein] + NADH + H+ (R13269, EC 1.3.1.118). Catalysed by meromycolic acid enoyl-[acyl-carrier protein] reductase: inhA (OG579_02150).
* Ultra-long-chain di-unsaturated 3-oxo-fatty acyl-[acyl-carrier protein] <=> Ultra-long-chain di-unsaturated (3R)-3-hydroxyacyl-[acyl-carrier protein]. Ultra-long-chain di-unsaturated (3R)-3-hydroxyacyl-[acyl-carrier protein] + NADP+ <=> Ultra-long-chain di-unsaturated 3-oxo-fatty acyl-[acyl-carrier protein] + NADPH + H+ (R13271, EC 1.1.1.-). Catalysed by meromycolic acid 3-oxoacyl-[acyl-carrier protein] reductase: fabG1.
* Ultra-long-chain di-unsaturated trans-2-enoyl-[acyl-carrier protein] <=> Ultra-long-chain di-unsaturated acyl-[acyl-carrier protein]. Ultra-long-chain di-unsaturated acyl-[acyl-carrier protein] + NAD+ <=> Ultra-long-chain di-unsaturated trans-2-enoyl-[acyl-carrier protein] + NADH + H+ (R13273, EC 1.3.1.118). Catalysed by meromycolic acid enoyl-[acyl-carrier protein] reductase: inhA.
* Acetyl-CoA <=> Malonyl-CoA. ATP + Acetyl-CoA + HCO3- <=> ADP + Orthophosphate + Malonyl-CoA (R00742, EC 6.4.1.2). Catalysed by acetyl-CoA carboxylase biotin carboxyl carrier protein: OG579_06865; acetyl-CoA/propionyl-CoA/long-chain acyl-CoA carboxylase, biotin carboxylase, biotin carboxyl carrier protein: OG579_21395; acetyl-CoA/propionyl-CoA carboxylase carboxyl transferase subunit: OG579_04825.
* Acetaldehyde <=> Acetate. Acetaldehyde + NAD+ + H2O <=> Acetate + NADH + H+ (R00710, EC 1.2.1.3). Catalysed by aldehyde dehydrogenase (NAD+): OG579_07810, OG579_09160, OG579_17395.
* Acetate <=> Acetyl-CoA. ATP + Acetate + CoA <=> AMP + Diphosphate + Acetyl-CoA (R00235, EC 6.2.1.1). Catalysed by acetyl-CoA synthetase: OG579_07990, acs (OG579_15535).
* Propanoyl-CoA + Acetyl-CoA <=> 2-Methylacetoacetyl-CoA. Propanoyl-CoA + Acetyl-CoA <=> CoA + 2-Methylacetoacetyl-CoA (R00927, EC 2.3.1.16). Catalysed by acetyl-CoA acyltransferase: OG579_19360.
* cis-beta-D-Glucosyl-2-hydroxycinnamate <=> cis-2-Hydroxycinnamate. cis-beta-D-Glucosyl-2-hydroxycinnamate + H2O <=> cis-2-Hydroxycinnamate + D-Glucose (R04998, EC 3.2.1.21). Catalysed by beta-glucosidase: OG579_10080; beta-glucosidase: OG579_05515.
* Malonyl-CoA <=> Dodecanoyl-[acyl-carrier protein]. Malonyl-CoA + Acetyl-CoA <=> Dodecanoyl-[acyl-carrier protein] (R11671). Catalysed by 3-oxoacyl-[acyl-carrier protein] reductase: OG579_05815, OG579_09480, OG579_10665, OG579_13795, OG579_20370; [acyl-carrier-protein] S-malonyltransferase: OG579_04810, OG579_09655.
* Pyruvate <=> Phosphoenolpyruvate. ATP + Pyruvate <=> ADP + Phosphoenolpyruvate (R00200, EC 2.7.1.40). Catalysed by pyruvate kinase: pyk (OG579_03940).
* Pyruvate <=> Acetyl-CoA. Pyruvate + CoA + NAD+ <=> Acetyl-CoA + CO2 + NADH + H+ (R00209, EC 1.2.1.104). Catalysed by pyruvate dehydrogenase E1 component: aceE (OG579_04800), OG579_14725; dihydrolipoyl dehydrogenase: lpdA; pyruvate dehydrogenase E2 component (dihydrolipoyllysine-residue acetyltransferase): sucB (OG579_04580).
* Oxaloacetate <=> Phosphoenolpyruvate. GTP + Oxaloacetate <=> GDP + Phosphoenolpyruvate + CO2 (R00431, EC 4.1.1.32). Catalysed by phosphoenolpyruvate carboxykinase (GTP): OG579_10880.
* Oxaloacetate <=> Phosphoenolpyruvate. ITP + Oxaloacetate <=> IDP + Phosphoenolpyruvate + CO2 (R00726, EC 4.1.1.32). Catalysed by phosphoenolpyruvate carboxykinase (GTP): OG579_10880.
* Sinapyl alcohol <=> Syringyl lignin (R03919, EC 1.11.1.21). Catalysed by catalase-peroxidase: katG (OG579_09355), katG (OG579_11935).
* Dopamine <=> 3,4-Dihydroxyphenylacetaldehyde. Dopamine + H2O + Oxygen <=> 3,4-Dihydroxyphenylacetaldehyde + Ammonia + Hydrogen peroxide (R04300, EC 1.4.3.21). Catalysed by primary-amine oxidase: OG579_08755, OG579_15095.
* (S)-4-Hydroxymandelate <=> 4-Hydroxyphenylglyoxylate. (S)-4-Hydroxymandelate + Oxygen <=> 4-Hydroxyphenylglyoxylate + Hydrogen peroxide (R06633, EC 1.1.3.46). Catalysed by 4-hydroxymandelate oxidase: OG579_12455.
* L-Tyrosine <=> 3-(4-Hydroxyphenyl)pyruvate. L-Tyrosine + 2-Oxoglutarate <=> 3-(4-Hydroxyphenyl)pyruvate + L-Glutamate (R00734, EC 2.6.1.9). Catalysed by histidinol-phosphate aminotransferase: OG579_04025, hisC.
* Coniferyl alcohol <=> Guaiacyl lignin (R02596, EC 1.11.1.21). Catalysed by catalase-peroxidase: katG.
* 4-Coumaryl alcohol <=> p-Hydroxyphenyl lignin (R04007, EC 1.11.1.21). Catalysed by catalase-peroxidase: katG.
* all-trans-Neurosporene <=> beta-Zeacarotene (R04801, EC 5.5.1.19). Catalysed by lycopene beta-cyclase: OG579_02085.
* Isopentenyl diphosphate + Geranyl diphosphate <=> 2-cis,6-trans-Farnesyl diphosphate. Geranyl diphosphate + Isopentenyl diphosphate <=> 2-cis,6-trans-Farnesyl diphosphate + Diphosphate (R08528, EC 2.5.1.68). Catalysed by short-chain Z-isoprenyl diphosphate synthase: OG579_20780.
* Dimethylallyl diphosphate <=> tRNA containing 6-isopentenyladenosine. Dimethylallyl diphosphate + tRNA adenine <=> Diphosphate + tRNA containing 6-isopentenyladenosine (R01122, EC 2.5.1.75). Catalysed by tRNA dimethylallyltransferase: miaA (OG579_01205).
* Dimethylallyl diphosphate <=> 1-Hydroxy-2-methyl-2-butenyl 4-diphosphate. Dimethylallyl diphosphate + 2 Oxidized ferredoxin + H2O <=> 1-Hydroxy-2-methyl-2-butenyl 4-diphosphate + 2 Reduced ferredoxin + 2 H+ (R08210, EC 1.17.7.4). Catalysed by 4-hydroxy-3-methylbut-2-en-1-yl diphosphate reductase: OG579_20855.
* Menaquinone <=> Menaquinol. Menaquinone + H+ + NADH <=> Menaquinol + NAD+ (R02964, EC 1.6.5.2). Catalysed by NAD(P)H dehydrogenase (quinone): wrbA (OG579_15755); NAD(P)H dehydrogenase (quinone): OG579_17475.
* Isochorismate <=> Salicylate. Isochorismate <=> Salicylate + Pyruvate (R06602, EC 4.2.99.21). Catalysed by salicylate synthetase: OG579_16175.
* Phylloquinol <=> Phylloquinone. Phylloquinone + NADH + H+ <=> Phylloquinol + NAD+ (R03816, EC 1.6.5.2). Catalysed by NAD(P)H dehydrogenase (quinone): wrbA; NAD(P)H dehydrogenase (quinone): OG579_17475.
* Diacetyl <=> (S)-Acetoin. Diacetyl + NADH + H+ <=> (S)-Acetoin + NAD+ (R09078, EC 1.1.1.304). Catalysed by meso-butanediol dehydrogenase / (S,S)-butanediol dehydrogenase / diacetyl reductase: OG579_09975.
* L-Valine <=> 3-Methyl-2-oxobutanoic acid. L-Valine + Pyruvate <=> 3-Methyl-2-oxobutanoic acid + L-Alanine (R01215, EC 2.6.1.66). Catalysed by alanine-synthesizing transaminase: OG579_10180.
* 2-Oxoglutarate <=> Succinyl-CoA. 2-Oxoglutarate + CoA + NAD+ <=> Succinyl-CoA + CO2 + NADH + H+ (R08549, EC 1.2.1.105). Catalysed by dihydrolipoyl dehydrogenase: lpdA; multifunctional 2-oxoglutarate metabolism enzyme: OG579_21725.
* L-Glutamate <=> 2-Oxoglutarate. 2 L-Glutamate + NADP+ <=> L-Glutamine + 2-Oxoglutarate + NADPH + H+ (R00114, EC 1.4.1.13). Catalysed by glutamate synthase (NADPH) large chain: gltB (OG579_03950), gltB (OG579_11785); glutamate synthase (NADPH) small chain: OG579_03945, OG579_11780.
* L-Glutamate <=> L-Glutamyl 5-phosphate. ATP + L-Glutamate <=> ADP + L-Glutamyl 5-phosphate (R00239, EC 2.7.2.11). Catalysed by glutamate 5-kinase: proB (OG579_00500).
* L-Glutamate <=> N-Acetyl-L-glutamate. Acetyl-CoA + L-Glutamate <=> CoA + N-Acetyl-L-glutamate (R00259, EC 2.3.1.1). Catalysed by amino-acid N-acetyltransferase: OG579_01120; glutamate N-acetyltransferase / amino-acid N-acetyltransferase: argJ (OG579_03625); N-acetylglutamate synthase: OG579_16310.
* N-Acetyl-L-glutamate <=> N-Acetyl-L-glutamate 5-phosphate. ATP + N-Acetyl-L-glutamate <=> ADP + N-Acetyl-L-glutamate 5-phosphate (R02649, EC 2.7.2.8). Catalysed by acetylglutamate kinase: argB (OG579_03620).
* L-Glutamate + L-Aspartate 4-semialdehyde <=> 2-Oxoglutarate + L-2,4-Diaminobutanoate (R06977, EC 2.6.1.76). Catalysed by diaminobutyrate-2-oxoglutarate transaminase: ectB (OG579_00520).
* Links L-2,4-Diaminobutanoate and 1,3-Diaminopropane. L-2,4-Diaminobutanoate <=> 1,3-Diaminopropane + CO2 (R07650, EC 4.1.1.86). Catalysed by L-2,4-diaminobutyrate decarboxylase: OG579_16210.
* Uroporphyrinogen I <=> Coproporphyrinogen I. Uroporphyrinogen I <=> Coproporphyrinogen I + 4 CO2 (R04972, EC 4.1.1.37). Catalysed by uroporphyrinogen decarboxylase: hemE.
* Coproporphyrinogen III <=> Coproporphyrin III. Coproporphyrinogen III + 3 Oxygen <=> Coproporphyrin III + 3 Hydrogen peroxide (R04178, EC 1.3.3.15). Catalysed by protoporphyrinogen/coproporphyrinogen III oxidase: OG579_01485.
* Protoporphyrin <=> Magnesium protoporphyrin. ATP + Protoporphyrin + Magnesium cation + H2O <=> ADP + Orthophosphate + Magnesium protoporphyrin + 2 H+ (R03877, EC 6.6.1.1). Catalysed by magnesium chelatase subunit D: OG579_00850; magnesium chelatase subunit I: OG579_19800.
* Heme <=> Heme O. Heme + H2O + trans,trans-Farnesyl diphosphate <=> Heme O + Diphosphate (R07411, EC 2.5.1.141). Catalysed by heme o synthase: OG579_02000.
* Heme O <=> Heme A. Heme O + H2O + 2 Acceptor <=> Heme A + 2 Reduced acceptor (R07412, EC 1.17.99.9). Catalysed by heme a synthase: OG579_02015.
* Heme <=> Biliverdin-IX-delta. Heme + 3 Reduced acceptor + 3 Oxygen <=> Biliverdin-IX-delta + CO + Fe2+ + 3 Acceptor + 3 H2O (R11816, EC 1.14.99.58). Catalysed by heme oxygenase (biliverdin-IX-beta and delta-forming): OG579_20070.
* 3-Phospho-D-glycerate <=> 3-Phospho-D-glyceroyl phosphate. ATP + 3-Phospho-D-glycerate <=> ADP + 3-Phospho-D-glyceroyl phosphate (R01512, EC 2.7.2.3). Catalysed by phosphoglycerate kinase: OG579_01950.
* 3-Phospho-D-glycerate <=> 3-Phosphonooxypyruvate. 3-Phospho-D-glycerate + NAD+ <=> 3-Phosphonooxypyruvate + NADH + H+ (R01513, EC 1.1.1.95). Catalysed by D-3-phosphoglycerate dehydrogenase / 2-oxoglutarate reductase: serA (OG579_05480).
* L-Serine <=> Pyruvate. L-Serine <=> Pyruvate + Ammonia (R00220, EC 4.3.1.19). Catalysed by threonine dehydratase: ilvA (OG579_04150), ilvA (OG579_20700).
* L-Serine <=> O-Phospho-L-serine. O-Phospho-L-serine + H2O <=> L-Serine + Orthophosphate (R00582, EC 3.1.3.3). Catalysed by phosphoserine phosphatase: serB (OG579_05785); phosphoserine phosphatase: OG579_09660.
* O-Phospho-L-serine <=> 3-Phosphonooxypyruvate. O-Phospho-L-serine + 2-Oxoglutarate <=> 3-Phosphonooxypyruvate + L-Glutamate (R04173, EC 2.6.1.52). Catalysed by phosphoserine aminotransferase: serC (OG579_18615).
* L-Serine <=> L-Cysteine. L-Serine + Hydrogen sulfide <=> L-Cysteine + H2O (R00891, EC 4.2.1.22). Catalysed by cystathionine beta-synthase: OG579_20675.
* L-Serine <=> L-Cystathionine. L-Serine + L-Homocysteine <=> L-Cystathionine + H2O (R01290, EC 4.2.1.22). Catalysed by cystathionine beta-synthase: OG579_20675.
* L-Homocysteine <=> L-Methionine. 5-Methyltetrahydrofolate + L-Homocysteine <=> Tetrahydrofolate + L-Methionine (R00946, EC 2.1.1.13). Catalysed by 5-methyltetrahydrofolate--homocysteine methyltransferase: metH (OG579_02365).
* 2-(2'-Methylthio)ethylmalic acid <=> 3-(2'-Methylthio)ethylmalic acid (R08620, EC 4.2.1.170). Catalysed by 3-isopropylmalate/(R)-2-methylmalate dehydratase large subunit: leuC.
* 2-Oxo-5-methylthiopentanoic acid <=> Homomethionine. 2-Oxo-5-methylthiopentanoic acid + L-Amino acid <=> Homomethionine + 2-Oxo acid (R08622, EC 2.6.1.-). Catalysed by branched-chain amino acid aminotransferase: OG579_04565.
* L-Homocysteine <=> L-Methionine. 5-Methyltetrahydropteroyltri-L-glutamate + L-Homocysteine <=> Tetrahydropteroyltri-L-glutamate + L-Methionine (R04405, EC 2.1.1.14). Catalysed by 5-methyltetrahydropteroyltriglutamate--homocysteine methyltransferase: metE (OG579_13215).
* L-Homocysteine <=> L-Methionine. S-Methyl-L-methionine + L-Homocysteine <=> 2 L-Methionine (R11063, EC 2.1.1.10). Catalysed by homocysteine S-methyltransferase: OG579_06225.
* D-Glycerate <=> 2-Phospho-D-glycerate. D-Glycerate + ATP <=> 2-Phospho-D-glycerate + ADP (R08572, EC 2.7.1.165). Catalysed by glycerate 2-kinase: OG579_04545.
* 2-Phospho-D-glycerate <=> Phosphoenolpyruvate. 2-Phospho-D-glycerate <=> Phosphoenolpyruvate + H2O (R00658, EC 4.2.1.11). Catalysed by enolase 1/2/3: eno (OG579_20510).
* 2-Phospho-D-glycerate <=> 3-Phospho-D-glycerate (R01518, EC 5.4.2.11). Catalysed by 2,3-bisphosphoglycerate-dependent phosphoglycerate mutase: OG579_08945.
* Ammonia <=> L-Glutamine. L-Glutamine + H2O <=> L-Glutamate + Ammonia (R00256, EC 3.5.1.2, 6.3.5.5). Catalysed by glutaminase: glsA (OG579_00020); carbamoyl-phosphate synthase large subunit: carB; carbamoyl-phosphate synthase small subunit: carA; phosphoribosylformylglycinamidine synthase subunit PurQ / glutaminase: purQ (OG579_17365).
* L-Proline <=> (S)-1-Pyrroline-5-carboxylate. L-Proline + NAD+ <=> (S)-1-Pyrroline-5-carboxylate + NADH + H+ (R01248, EC 1.5.1.2). Catalysed by pyrroline-5-carboxylate reductase: proC (OG579_08895).
* L-Proline <=> (S)-1-Pyrroline-5-carboxylate. L-Proline + NADP+ <=> (S)-1-Pyrroline-5-carboxylate + NADPH + H+ (R01251, EC 1.5.1.2). Catalysed by pyrroline-5-carboxylate reductase: proC.
* ATP + Glycerol <=> ADP + sn-Glycerol 3-phosphate (R00847, EC 2.7.1.30). Catalysed by glycerol kinase: glpK (OG579_19705), glpK (OG579_19715).
* Links D-Glyceraldehyde and D-Glycerate. D-Glyceraldehyde + NAD+ + H2O <=> D-Glycerate + NADH + H+ (R01752, EC 1.2.1.3). Catalysed by aldehyde dehydrogenase (NAD+): OG579_07810, OG579_09160, OG579_17395.
* Links Triacylglycerol and 1,2-Diacyl-sn-glycerol. Triacylglycerol + H2O <=> 1,2-Diacyl-sn-glycerol + Fatty acid (R02250, EC 3.1.1.3). Catalysed by triacylglycerol lipase: OG579_08015, OG579_17420, OG579_17425.
* CDP-diacylglycerol <=> Phosphatidylserine. CDP-diacylglycerol + L-Serine <=> CMP + Phosphatidylserine (R01800, EC 2.7.8.8). Catalysed by CDP-diacylglycerol---serine O-phosphatidyltransferase: OG579_16385.
* Phosphatidylserine <=> Phosphatidylethanolamine. Phosphatidylserine <=> Phosphatidylethanolamine + CO2 (R02055, EC 4.1.1.65). Catalysed by phosphatidylserine decarboxylase: OG579_16390, OG579_19870.
* Phosphatidate <=> CDP-diacylglycerol. CTP + Phosphatidate <=> Diphosphate + CDP-diacylglycerol (R01799, EC 2.7.7.41). Catalysed by phosphatidate cytidylyltransferase: OG579_00755.
* Phosphatidate <=> 1-Acyl-sn-glycerol 3-phosphate. Phosphatidate + CoA <=> 1-Acyl-sn-glycerol 3-phosphate + Acyl-CoA (R02241, EC 2.3.1.51). Catalysed by 1-acyl-sn-glycerol-3-phosphate acyltransferase: OG579_04420, OG579_06690.
* 1,2-Diacyl-sn-glycerol <=> Phosphatidate. ATP + 1,2-Diacyl-sn-glycerol <=> ADP + Phosphatidate (R02240, EC 2.7.1.107). Catalysed by diacylglycerol kinase (ATP): OG579_12360.
* Links Triacylglycerol and 1,2-Diacyl-sn-glycerol. Triacylglycerol + CoA <=> 1,2-Diacyl-sn-glycerol + Acyl-CoA (R02251, EC 2.3.1.20). Catalysed by wax synthase / diacylglycerol O-acyltransferase: OG579_06940, OG579_09340, OG579_10530, OG579_16200; diacylglycerol O-acyltransferase / trehalose O-mycolyltransferase / mycolyltransferase Ag85: OG579_08060, OG579_11385, OG579_12935.
* ADP <=> ATP. ATP + NDP <=> ADP + Nucleoside triphosphate (R00331, EC 2.7.4.6). Catalysed by nucleoside-diphosphate kinase: ndk (OG579_00475).
* L-Glutamate 5-semialdehyde <=> L-Glutamyl 5-phosphate. L-Glutamate 5-semialdehyde + Orthophosphate + NADP+ <=> L-Glutamyl 5-phosphate + NADPH + H+ (R03313, EC 1.2.1.41). Catalysed by glutamate-5-semialdehyde dehydrogenase: OG579_05330.
* N-Acetyl-L-glutamate 5-semialdehyde <=> N-Acetyl-L-glutamate 5-phosphate. N-Acetyl-L-glutamate 5-semialdehyde + Orthophosphate + NADP+ <=> N-Acetyl-L-glutamate 5-phosphate + NADPH + H+ (R03443, EC 1.2.1.38). Catalysed by N-acetyl-gamma-glutamyl-phosphate reductase: argC (OG579_03630).
